Pathway: Biosynthesis of secondary metabolites - Actinomyces urogenitalis (part 1 of 2)
KEGG pathway auo01110
Organism: Actinomyces urogenitalis (Prokaryotes > Bacteria > Actinomycetota > Actinomyces)
Projected from a reference pathway through KEGG orthologs, so not all of it need apply to this organism.
Only part of this genome's gene assignments is listed here.
Class: Pathway map

Valine/isoleucine biosynthesis, pyruvate => valine / 2-oxobutanoate => isoleucine (module M00019, complete in this genome)
(1) Pyruvate <=> (S)-2-Acetolactate. (S)-2-Acetolactate + CO2 <=> 2 Pyruvate (R00226, EC 2.2.1.6). Catalysed by acetolactate synthase I/II/III large subunit: R3I39_06270; acetolactate synthase I/III small subunit: ilvN (R3I39_06275).
(2) (S)-2-Acetolactate <=> 3-Hydroxy-3-methyl-2-oxobutanoic acid (R05071, EC 1.1.1.86). Catalysed by ketol-acid reductoisomerase: ilvC (R3I39_06280).
(3) 3-Hydroxy-3-methyl-2-oxobutanoic acid <=> (R)-2,3-Dihydroxy-3-methylbutanoate. (R)-2,3-Dihydroxy-3-methylbutanoate + NADP+ <=> 3-Hydroxy-3-methyl-2-oxobutanoic acid + NADPH + H+ (R04440, EC 1.1.1.86). Catalysed by ketol-acid reductoisomerase: ilvC.
Alternative to steps 2-3: (S)-2-Acetolactate => (R)-2,3-Dihydroxy-3-methylbutanoate. (R)-2,3-Dihydroxy-3-methylbutanoate + NADP+ <=> (S)-2-Acetolactate + NADPH + H+ (R04439, EC 1.1.1.86). Catalysed by ketol-acid reductoisomerase: ilvC.
(4) (R)-2,3-Dihydroxy-3-methylbutanoate <=> 3-Methyl-2-oxobutanoic acid. (R)-2,3-Dihydroxy-3-methylbutanoate <=> 3-Methyl-2-oxobutanoic acid + H2O (R04441, EC 4.2.1.9). Catalysed by dihydroxy-acid dehydratase: ilvD (R3I39_03890).
(5) 3-Methyl-2-oxobutanoic acid <=> L-Valine. L-Valine + 2-Oxoglutarate <=> 3-Methyl-2-oxobutanoic acid + L-Glutamate (R01214, EC 2.6.1.42). Catalysed by branched-chain amino acid aminotransferase: R3I39_06290.
(6) New starting compound: 2-Oxobutanoate <=> (S)-2-Aceto-2-hydroxybutanoate. Pyruvate + 2-Oxobutanoate <=> (S)-2-Aceto-2-hydroxybutanoate + CO2 (R08648, EC 2.2.1.6). Catalysed by acetolactate synthase I/II/III large subunit: R3I39_06270; acetolactate synthase I/III small subunit: ilvN.
(7) (S)-2-Aceto-2-hydroxybutanoate <=> (R)-3-Hydroxy-3-methyl-2-oxopentanoate (R05069, EC 1.1.1.86). Catalysed by ketol-acid reductoisomerase: ilvC.
(8) (R)-3-Hydroxy-3-methyl-2-oxopentanoate <=> (R)-2,3-Dihydroxy-3-methylpentanoate. (R)-2,3-Dihydroxy-3-methylpentanoate + NADP+ <=> (R)-3-Hydroxy-3-methyl-2-oxopentanoate + NADPH + H+ (R05068, EC 1.1.1.86). Catalysed by ketol-acid reductoisomerase: ilvC.
(9) (R)-2,3-Dihydroxy-3-methylpentanoate <=> (S)-3-Methyl-2-oxopentanoic acid. (R)-2,3-Dihydroxy-3-methylpentanoate <=> (S)-3-Methyl-2-oxopentanoic acid + H2O (R05070, EC 4.2.1.9). Catalysed by dihydroxy-acid dehydratase: ilvD.
(10) (S)-3-Methyl-2-oxopentanoic acid <=> L-Isoleucine. L-Isoleucine + 2-Oxoglutarate <=> (S)-3-Methyl-2-oxopentanoic acid + L-Glutamate (R02199, EC 2.6.1.42). Catalysed by branched-chain amino acid aminotransferase: R3I39_06290.

Tryptophan biosynthesis, chorismate => tryptophan (module M00023, complete in this genome)
(1) Chorismate <=> Anthranilate. Chorismate + Ammonia <=> Anthranilate + Pyruvate + H2O (R00985, EC 4.1.3.27). Catalysed by anthranilate synthase component I: R3I39_07410; anthranilate synthase component II: R3I39_07405. Alternatively: Chorismate + L-Glutamine <=> Anthranilate + Pyruvate + L-Glutamate (R00986, EC 4.1.3.27). Catalysed by anthranilate synthase component I: R3I39_07410; anthranilate synthase component II: R3I39_07405.
(2) Anthranilate <=> N-(5-Phospho-D-ribosyl)anthranilate. N-(5-Phospho-D-ribosyl)anthranilate + Diphosphate <=> Anthranilate + 5-Phospho-alpha-D-ribose 1-diphosphate (R01073, EC 2.4.2.18). Catalysed by anthranilate phosphoribosyltransferase: trpD (R3I39_07400).
(3) N-(5-Phospho-D-ribosyl)anthranilate <=> 1-(2-Carboxyphenylamino)-1-deoxy-D-ribulose 5-phosphate (R03509, EC 5.3.1.24). Catalysed by phosphoribosyl isomerase A: priA (R3I39_09660).
(4) 1-(2-Carboxyphenylamino)-1-deoxy-D-ribulose 5-phosphate <=> Indoleglycerol phosphate. 1-(2-Carboxyphenylamino)-1-deoxy-D-ribulose 5-phosphate <=> Indoleglycerol phosphate + CO2 + H2O (R03508, EC 4.1.1.48). Catalysed by indole-3-glycerol phosphate synthase: R3I39_08030.
(5) Indoleglycerol phosphate <=> L-Tryptophan. L-Serine + Indoleglycerol phosphate <=> L-Tryptophan + D-Glyceraldehyde 3-phosphate + H2O (R02722, EC 4.2.1.20). Catalysed by tryptophan synthase alpha chain: trpA (R3I39_07390); tryptophan synthase beta chain: trpB (R3I39_07395).

Threonine biosynthesis, aspartate => homoserine => threonine (module M00018, complete in this genome)
(1) L-Aspartate <=> 4-Phospho-L-aspartate. ATP + L-Aspartate <=> ADP + 4-Phospho-L-aspartate (R00480, EC 2.7.2.4). Catalysed by aspartate kinase: R3I39_02210.
(2) 4-Phospho-L-aspartate <=> L-Aspartate 4-semialdehyde. L-Aspartate 4-semialdehyde + Orthophosphate + NADP+ <=> 4-Phospho-L-aspartate + NADPH + H+ (R02291, EC 1.2.1.11). Catalysed by aspartate-semialdehyde dehydrogenase: R3I39_02205.
(3) L-Aspartate 4-semialdehyde <=> L-Homoserine. L-Homoserine + NAD+ <=> L-Aspartate 4-semialdehyde + NADH + H+ (R01773, EC 1.1.1.3). Catalysed by homoserine dehydrogenase: R3I39_05210. Alternatively: L-Homoserine + NADP+ <=> L-Aspartate 4-semialdehyde + NADPH + H+ (R01775, EC 1.1.1.3). Catalysed by homoserine dehydrogenase: R3I39_05210.
(4) L-Homoserine <=> O-Phospho-L-homoserine. ATP + L-Homoserine <=> ADP + O-Phospho-L-homoserine (R01771, EC 2.7.1.39). Catalysed by homoserine kinase: thrB (R3I39_05215).
(5) O-Phospho-L-homoserine <=> L-Threonine. O-Phospho-L-homoserine + H2O <=> L-Threonine + Orthophosphate (R01466, EC 4.2.3.1). Catalysed by threonine synthase: thrC (R3I39_02635).

Leucine biosynthesis, 2-oxoisovalerate => 2-oxoisocaproate (module M00432, complete in this genome)
(1) 3-Methyl-2-oxobutanoic acid + Acetyl-CoA <=> alpha-Isopropylmalate. alpha-Isopropylmalate + CoA <=> Acetyl-CoA + 3-Methyl-2-oxobutanoic acid + H2O (R01213, EC 2.3.3.13). Catalysed by 2-isopropylmalate synthase: cimA (R3I39_06295), leuA (R3I39_07550).
(2) alpha-Isopropylmalate <=> (2R,3S)-3-Isopropylmalate. alpha-Isopropylmalate <=> 2-Isopropylmaleate + H2O (R03968, EC 4.2.1.33). Catalysed by 3-isopropylmalate/(R)-2-methylmalate dehydratase large subunit: leuC (R3I39_07040); 3-isopropylmalate/(R)-2-methylmalate dehydratase small subunit: leuD (R3I39_07045). Then: (2R,3S)-3-Isopropylmalate <=> 2-Isopropylmaleate + H2O (R04001, EC 4.2.1.33). Catalysed by 3-isopropylmalate/(R)-2-methylmalate dehydratase large subunit: leuC; 3-isopropylmalate/(R)-2-methylmalate dehydratase small subunit: leuD.
(3) (2R,3S)-3-Isopropylmalate => 4-Methyl-2-oxopentanoate. (2R,3S)-3-Isopropylmalate + NAD+ <=> (2S)-2-Isopropyl-3-oxosuccinate + NADH + H+ (R04426, EC 1.1.1.85). Catalysed by 3-isopropylmalate dehydrogenase: R3I39_06285. Then: 4-Methyl-2-oxopentanoate + CO2 <=> (2S)-2-Isopropyl-3-oxosuccinate (R01652). Non-enzymatic.

dTDP-L-Rha biosynthesis, Glc-1P => dTDP-L-Rha (module M00793, complete in this genome)
(1) D-Glucose 1-phosphate <=> dTDP-glucose. dTTP + D-Glucose 1-phosphate <=> Diphosphate + dTDP-glucose (R02328, EC 2.7.7.24). Catalysed by glucose-1-phosphate thymidylyltransferase: R3I39_04310, rfbA (R3I39_04800).
(2) dTDP-glucose <=> dTDP-4-oxo-6-deoxy-D-glucose. dTDP-glucose <=> dTDP-4-oxo-6-deoxy-D-glucose + H2O (R06513, EC 4.2.1.46). Catalysed by dTDP-glucose 4,6-dehydratase: rfbB (R3I39_04685).
(3) dTDP-4-oxo-6-deoxy-D-glucose <=> dTDP-4-dehydro-beta-L-rhamnose (R06514, EC 5.1.3.13). Catalysed by dTDP-4-dehydrorhamnose 3,5-epimerase/reductase: R3I39_04740.
(4) dTDP-4-dehydro-beta-L-rhamnose <=> dTDP-L-rhamnose. dTDP-L-rhamnose + NADP+ <=> dTDP-4-dehydro-beta-L-rhamnose + NADPH + H+ (R02777, EC 1.1.1.133). Catalysed by dTDP-4-dehydrorhamnose 3,5-epimerase/reductase: R3I39_04740.

Cysteine biosynthesis, serine => cysteine (module M00021, complete in this genome)
(1) L-Serine <=> O-Acetyl-L-serine. L-Serine + Acetyl-CoA <=> O-Acetyl-L-serine + CoA (R00586, EC 2.3.1.30). Catalysed by serine O-acetyltransferase: epsC (R3I39_10505).
(2) O-Acetyl-L-serine + Hydrogen sulfide <=> L-Cysteine. O-Acetyl-L-serine + Hydrogen sulfide <=> L-Cysteine + Acetate (R00897, EC 2.5.1.47). Catalysed by cysteine synthase: cysK (R3I39_10500).

Histidine biosynthesis, PRPP => histidine (module M00026, partly present)
(1) 5-Phospho-alpha-D-ribose 1-diphosphate <=> 1-(5-Phospho-D-ribosyl)-ATP. 1-(5-Phospho-D-ribosyl)-ATP + Diphosphate <=> ATP + 5-Phospho-alpha-D-ribose 1-diphosphate (R01071, EC 2.4.2.17). Catalysed by ATP phosphoribosyltransferase: hisG (R3I39_08480).
(2) 1-(5-Phospho-D-ribosyl)-ATP <=> Phosphoribosyl-AMP. 1-(5-Phospho-D-ribosyl)-ATP + H2O <=> Phosphoribosyl-AMP + Diphosphate (R04035, EC 3.6.1.31). Catalysed by phosphoribosyl-ATP pyrophosphohydrolase: R3I39_08475.
(3) Phosphoribosyl-AMP <=> 5-(5-Phospho-D-ribosylaminoformimino)-1-(5-phosphoribosyl)-imidazole-4-carboxamide. Phosphoribosyl-AMP + H2O <=> 5-(5-Phospho-D-ribosylaminoformimino)-1-(5-phosphoribosyl)-imidazole-4-carboxamide (R04037, EC 3.5.4.19). Catalysed by phosphoribosyl-AMP cyclohydrolase: hisI (R3I39_08025).
(4) 5-(5-Phospho-D-ribosylaminoformimino)-1-(5-phosphoribosyl)-imidazole-4-carboxamide <=> N-(5'-Phospho-D-1'-ribulosylformimino)-5-amino-1-(5''-phospho-D-ribosyl)-4-imidazolecarboxamide (R04640, EC 5.3.1.16). Catalysed by phosphoribosyl isomerase A: priA.
(5) N-(5'-Phospho-D-1'-ribulosylformimino)-5-amino-1-(5''-phospho-D-ribosyl)-4-imidazolecarboxamide <=> D-erythro-1-(Imidazol-4-yl)glycerol 3-phosphate. N-(5'-Phospho-D-1'-ribulosylformimino)-5-amino-1-(5''-phospho-D-ribosyl)-4-imidazolecarboxamide + L-Glutamine <=> D-erythro-1-(Imidazol-4-yl)glycerol 3-phosphate + 1-(5'-Phosphoribosyl)-5-amino-4-imidazolecarboxamide + L-Glutamate (R04558, EC 4.3.2.10). Catalysed by imidazole glycerol-phosphate synthase subunit HisH: hisH (R3I39_09665).
(6) D-erythro-1-(Imidazol-4-yl)glycerol 3-phosphate <=> 3-(Imidazol-4-yl)-2-oxopropyl phosphate. D-erythro-1-(Imidazol-4-yl)glycerol 3-phosphate <=> 3-(Imidazol-4-yl)-2-oxopropyl phosphate + H2O (R03457, EC 4.2.1.19). Catalysed by imidazoleglycerol-phosphate dehydratase: hisB (R3I39_09675).
(7) 3-(Imidazol-4-yl)-2-oxopropyl phosphate <=> L-Histidinol phosphate. L-Histidinol phosphate + 2-Oxoglutarate <=> 3-(Imidazol-4-yl)-2-oxopropyl phosphate + L-Glutamate (R03243, EC 2.6.1.9). Catalysed by histidinol-phosphate aminotransferase: hisC (R3I39_03045), R3I39_09680.
(8) L-Histidinol phosphate <=> L-Histidinol. L-Histidinol phosphate + H2O <=> L-Histidinol + Orthophosphate (R03013, EC 3.1.3.15). Catalysed by histidinol-phosphatase: hisN (R3I39_04970).
(9) L-Histidinol <=> L-Histidinal. L-Histidinol + NAD+ <=> L-Histidinal + NADH + H+ (R03012, EC 1.1.1.23). Catalysed by histidinol dehydrogenase: hisD (R3I39_09710).
(10) L-Histidinal <=> L-Histidine. L-Histidinal + H2O + NAD+ <=> L-Histidine + NADH + H+ (R01163, EC 1.1.1.23). Catalysed by histidinol dehydrogenase: hisD.

Heme biosynthesis, plants and bacteria, glutamate => heme (module M00121, partly present)
(1) L-Glutamate <=> L-Glutamyl-tRNA(Glu). tRNA(Glu) + L-Glutamate + ATP <=> L-Glutamyl-tRNA(Glu) + Diphosphate + AMP (R05578, EC 6.1.1.17). Catalysed by glutamyl-tRNA synthetase: gltX (R3I39_06795).
(2) L-Glutamyl-tRNA(Glu) <=> (S)-4-Amino-5-oxopentanoate. L-Glutamyl-tRNA(Glu) + NADPH + H+ <=> (S)-4-Amino-5-oxopentanoate + tRNA(Glu) + NADP+ (R04109, EC 1.2.1.70). Catalysed by glutamyl-tRNA reductase: R3I39_02125.
(3) (S)-4-Amino-5-oxopentanoate <=> 5-Aminolevulinate. 5-Aminolevulinate <=> (S)-4-Amino-5-oxopentanoate (R02272, EC 5.4.3.8). Catalysed by glutamate-1-semialdehyde 2,1-aminomutase: R3I39_02155.
(4) 5-Aminolevulinate <=> Porphobilinogen. 2 5-Aminolevulinate <=> Porphobilinogen + 2 H2O (R00036, EC 4.2.1.24). Catalysed by porphobilinogen synthase: hemB (R3I39_02150).
(5) Porphobilinogen <=> Hydroxymethylbilane. 4 Porphobilinogen + H2O <=> Hydroxymethylbilane + 4 Ammonia (R00084, EC 2.5.1.61). Catalysed by hydroxymethylbilane synthase: hemC (R3I39_02140).
(6) Hydroxymethylbilane <=> Uroporphyrinogen III. Hydroxymethylbilane <=> Uroporphyrinogen III + H2O (R03165, EC 4.2.1.75). Catalysed by uroporphyrinogen III methyltransferase / synthase: R3I39_02145.
(7) Uroporphyrinogen III <=> Coproporphyrinogen III. Uroporphyrinogen III <=> Coproporphyrinogen III + 4 CO2 (R03197, EC 4.1.1.37). Catalysed by uroporphyrinogen decarboxylase: R3I39_02130.
(8) Coproporphyrinogen III <=> Protoporphyrinogen IX. Reaction R03220 or R06895.
(9) Protoporphyrinogen IX <=> Protoporphyrin. Protoporphyrinogen IX + 3 Oxygen <=> Protoporphyrin + 3 Hydrogen peroxide (R03222, EC 1.3.3.4). Catalysed by protoporphyrinogen/coproporphyrinogen III oxidase: R3I39_02135. Alternatively: Protoporphyrinogen IX + 3 Quinone <=> Protoporphyrin + 3 Hydroquinone (R09489, EC 1.3.5.3). Catalysed by menaquinone-dependent protoporphyrinogen oxidase: R3I39_09600.
(10) Protoporphyrin <=> Heme. Protoporphyrin + Fe2+ <=> Heme + 2 H+ (R00310, EC 4.98.1.1). Catalysed by protoporphyrin/coproporphyrin ferrochelatase: R3I39_02120.

C5 isoprenoid biosynthesis, non-mevalonate pathway (module M00096, partly present)
(1) D-Glyceraldehyde 3-phosphate + Pyruvate <=> 1-Deoxy-D-xylulose 5-phosphate. Pyruvate + D-Glyceraldehyde 3-phosphate <=> 1-Deoxy-D-xylulose 5-phosphate + CO2 (R05636, EC 2.2.1.7). Catalysed by 1-deoxy-D-xylulose-5-phosphate synthase: dxs (R3I39_08920).
(2) 1-Deoxy-D-xylulose 5-phosphate <=> 2-C-Methyl-D-erythritol 4-phosphate. 2-C-Methyl-D-erythritol 4-phosphate + NADP+ <=> 1-Deoxy-D-xylulose 5-phosphate + NADPH + H+ (R05688, EC 1.1.1.267). Catalysed by 1-deoxy-D-xylulose-5-phosphate reductoisomerase: dxr (R3I39_10085).
(3) 2-C-Methyl-D-erythritol 4-phosphate <=> 4-(Cytidine 5'-diphospho)-2-C-methyl-D-erythritol. 2-C-Methyl-D-erythritol 4-phosphate + CTP <=> 4-(Cytidine 5'-diphospho)-2-C-methyl-D-erythritol + Diphosphate (R05633, EC 2.7.7.60). Catalysed by 2-C-methyl-D-erythritol 4-phosphate cytidylyltransferase: R3I39_01880.
(4) 4-(Cytidine 5'-diphospho)-2-C-methyl-D-erythritol <=> 2-Phospho-4-(cytidine 5'-diphospho)-2-C-methyl-D-erythritol. 4-(Cytidine 5'-diphospho)-2-C-methyl-D-erythritol + ATP <=> 2-Phospho-4-(cytidine 5'-diphospho)-2-C-methyl-D-erythritol + ADP (R05634, EC 2.7.1.148). Catalysed by 4-diphosphocytidyl-2-C-methyl-D-erythritol kinase: R3I39_03775.
(5) 2-Phospho-4-(cytidine 5'-diphospho)-2-C-methyl-D-erythritol <=> 2-C-Methyl-D-erythritol 2,4-cyclodiphosphate. 2-Phospho-4-(cytidine 5'-diphospho)-2-C-methyl-D-erythritol <=> 2-C-Methyl-D-erythritol 2,4-cyclodiphosphate + CMP (R05637, EC 4.6.1.12). Catalysed by 2-C-methyl-D-erythritol 2,4-cyclodiphosphate synthase: ispF (R3I39_03465).
(6) 2-C-Methyl-D-erythritol 2,4-cyclodiphosphate <=> 1-Hydroxy-2-methyl-2-butenyl 4-diphosphate. 2-C-Methyl-D-erythritol 2,4-cyclodiphosphate + 2 Reduced ferredoxin <=> 1-Hydroxy-2-methyl-2-butenyl 4-diphosphate + H2O + 2 Oxidized ferredoxin (R08689, EC 1.17.7.1). Catalysed by (E)-4-hydroxy-3-methylbut-2-enyl-diphosphate synthase: ispG (R3I39_10065). Alternatively: 1-Hydroxy-2-methyl-2-butenyl 4-diphosphate + H2O + Oxidized flavodoxin <=> 2-C-Methyl-D-erythritol 2,4-cyclodiphosphate + Reduced flavodoxin (R10859, EC 1.17.7.3). Catalysed by (E)-4-hydroxy-3-methylbut-2-enyl-diphosphate synthase: ispG.
(7) 1-Hydroxy-2-methyl-2-butenyl 4-diphosphate <=> Isopentenyl diphosphate. 1-Hydroxy-2-methyl-2-butenyl 4-diphosphate + 2 Reduced ferredoxin + 2 H+ <=> Isopentenyl diphosphate + 2 Oxidized ferredoxin + H2O (R05884, EC 1.17.7.4). Catalysed by 4-hydroxy-3-methylbut-2-en-1-yl diphosphate reductase: R3I39_04015.
(8) Isopentenyl diphosphate <=> Dimethylallyl diphosphate. Reaction R01123.

Lysine biosynthesis, DAP aminotransferase pathway, aspartate => lysine (module M00527, partly present)
(1) L-Aspartate <=> 4-Phospho-L-aspartate. Reaction R00480 (R3I39_02210), as in step 1 of module M00018.
(2) 4-Phospho-L-aspartate <=> L-Aspartate 4-semialdehyde. Reaction R02291 (R3I39_02205), as in step 2 of module M00018.
(3) L-Aspartate 4-semialdehyde <=> (2S,4S)-4-Hydroxy-2,3,4,5-tetrahydrodipicolinate. L-Aspartate 4-semialdehyde + Pyruvate <=> (2S,4S)-4-Hydroxy-2,3,4,5-tetrahydrodipicolinate + H2O (R10147, EC 4.3.3.7). Catalysed by 4-hydroxy-tetrahydrodipicolinate synthase: R3I39_04085, R3I39_06535, dapA (R3I39_09960).
(4) (2S,4S)-4-Hydroxy-2,3,4,5-tetrahydrodipicolinate <=> 2,3,4,5-Tetrahydrodipicolinate. 2,3,4,5-Tetrahydrodipicolinate + NAD+ + H2O <=> (2S,4S)-4-Hydroxy-2,3,4,5-tetrahydrodipicolinate + NADH + H+ (R04198, EC 1.17.1.8). Catalysed by 4-hydroxy-tetrahydrodipicolinate reductase: dapB (R3I39_09970). Alternatively: 2,3,4,5-Tetrahydrodipicolinate + NADP+ + H2O <=> (2S,4S)-4-Hydroxy-2,3,4,5-tetrahydrodipicolinate + NADPH + H+ (R04199, EC 1.17.1.8). Catalysed by 4-hydroxy-tetrahydrodipicolinate reductase: dapB.
(5) 2,3,4,5-Tetrahydrodipicolinate <=> LL-2,6-Diaminoheptanedioate. Reaction R07613.
(6) LL-2,6-Diaminoheptanedioate <=> meso-2,6-Diaminoheptanedioate (R02735, EC 5.1.1.7). Catalysed by diaminopimelate epimerase: R3I39_06985.
(7) meso-2,6-Diaminoheptanedioate <=> L-Lysine. meso-2,6-Diaminoheptanedioate <=> L-Lysine + CO2 (R00451, EC 4.1.1.20). Catalysed by diaminopimelate decarboxylase: lysA (R3I39_05195).

Menaquinone biosynthesis, chorismate (+ polyprenyl-PP) => menaquinol (module M00116, partly present)
(1) Chorismate <=> Isochorismate (R01717, EC 5.4.4.2). Catalysed by menaquinone-specific isochorismate synthase: R3I39_04355.
(2) Isochorismate <=> 2-Succinyl-5-enolpyruvyl-6-hydroxy-3-cyclohexene-1-carboxylate. Isochorismate + 2-Oxoglutarate <=> 2-Succinyl-5-enolpyruvyl-6-hydroxy-3-cyclohexene-1-carboxylate + CO2 (R08165, EC 2.2.1.9). Catalysed by 2-succinyl-5-enolpyruvyl-6-hydroxy-3-cyclohexene-1-carboxylate synthase: menD (R3I39_04345).
(3) 2-Succinyl-5-enolpyruvyl-6-hydroxy-3-cyclohexene-1-carboxylate <=> (1R,6R)-6-Hydroxy-2-succinylcyclohexa-2,4-diene-1-carboxylate. Reaction R08166.
(4) (1R,6R)-6-Hydroxy-2-succinylcyclohexa-2,4-diene-1-carboxylate <=> 2-Succinylbenzoate. 2-Succinylbenzoate + H2O <=> (1R,6R)-6-Hydroxy-2-succinylcyclohexa-2,4-diene-1-carboxylate (R04031, EC 4.2.1.113). Catalysed by o-succinylbenzoate synthase: R3I39_04340.
(5) 2-Succinylbenzoate <=> 2-Succinylbenzoyl-CoA. ATP + 2-Succinylbenzoate + CoA <=> AMP + Diphosphate + 2-Succinylbenzoyl-CoA (R04030, EC 6.2.1.26). Catalysed by o-succinylbenzoate---CoA ligase: R3I39_04275.
(6) 2-Succinylbenzoyl-CoA <=> 1,4-Dihydroxy-2-naphthoyl-CoA. 2-Succinylbenzoyl-CoA <=> 1,4-Dihydroxy-2-naphthoyl-CoA + H2O (R07263, EC 4.1.3.36). Catalysed by naphthoate synthase: R3I39_04290.
(7) 1,4-Dihydroxy-2-naphthoyl-CoA <=> 1,4-Dihydroxy-2-naphthoate. Reaction R07262.
(8) 1,4-Dihydroxy-2-naphthoate + all-trans-Polyprenyl diphosphate <=> Demethylmenaquinol. all-trans-Polyprenyl diphosphate + 1,4-Dihydroxy-2-naphthoate <=> Demethylmenaquinol + Diphosphate + CO2 (R10757, EC 2.5.1.74). Catalysed by 1,4-dihydroxy-2-naphthoate polyprenyltransferase: R3I39_04280.
(9) Demethylmenaquinol <=> Menaquinol. Demethylmenaquinol + S-Adenosyl-L-methionine <=> Menaquinol + S-Adenosyl-L-homocysteine (R09736, EC 2.1.1.163). Catalysed by demethylmenaquinone methyltransferase / 2-methoxy-6-polyprenyl-1,4-benzoquinol methylase: R3I39_04360.

Shikimate pathway, phosphoenolpyruvate + erythrose-4P => chorismate (module M00022, partly present)
(1) Phosphoenolpyruvate + D-Erythrose 4-phosphate <=> 2-Dehydro-3-deoxy-D-arabino-heptonate 7-phosphate. Phosphoenolpyruvate + D-Erythrose 4-phosphate + H2O <=> 2-Dehydro-3-deoxy-D-arabino-heptonate 7-phosphate + Orthophosphate (R01826, EC 2.5.1.54). Catalysed by 3-deoxy-7-phosphoheptulonate synthase: R3I39_07750.
(2) 2-Dehydro-3-deoxy-D-arabino-heptonate 7-phosphate <=> 3-Dehydroquinate. 2-Dehydro-3-deoxy-D-arabino-heptonate 7-phosphate <=> 3-Dehydroquinate + Orthophosphate (R03083, EC 4.2.3.4). Catalysed by shikimate kinase / 3-dehydroquinate synthase: aroB (R3I39_08630).
(3) 3-Dehydroquinate <=> 3-Dehydroshikimate. 3-Dehydroquinate <=> 3-Dehydroshikimate + H2O (R03084, EC 4.2.1.10). Catalysed by 3-dehydroquinate dehydratase I: aroD (R3I39_03845).
(4) 3-Dehydroshikimate <=> Shikimate. Reaction R02413.
(5) Shikimate <=> Shikimate 3-phosphate. ATP + Shikimate <=> ADP + Shikimate 3-phosphate (R02412, EC 2.7.1.71). Catalysed by shikimate kinase: R3I39_08625; shikimate kinase / 3-dehydroquinate synthase: aroB.
(6) Shikimate 3-phosphate <=> 5-O-(1-Carboxyvinyl)-3-phosphoshikimate. Phosphoenolpyruvate + Shikimate 3-phosphate <=> Orthophosphate + 5-O-(1-Carboxyvinyl)-3-phosphoshikimate (R03460, EC 2.5.1.19). Catalysed by 3-phosphoshikimate 1-carboxyvinyltransferase: R3I39_05090.
(7) 5-O-(1-Carboxyvinyl)-3-phosphoshikimate <=> Chorismate. 5-O-(1-Carboxyvinyl)-3-phosphoshikimate <=> Chorismate + Orthophosphate (R01714, EC 4.2.3.5). Catalysed by chorismate synthase: aroC (R3I39_08635).

Ornithine-ammonia cycle (module M00978, partly present)
(1) Ammonia <=> L-Glutamine. ATP + L-Glutamate + Ammonia <=> ADP + Orthophosphate + L-Glutamine (R00253, EC 6.3.1.2). Catalysed by glutamine synthetase: glnA (R3I39_08985), R3I39_09020.
(2) L-Glutamine <=> Carbamoyl phosphate. 2 ATP + L-Glutamine + HCO3- + H2O <=> 2 ADP + Orthophosphate + L-Glutamate + Carbamoyl phosphate (R00575, EC 6.3.5.5). Catalysed by carbamoyl-phosphate synthase large subunit: carB (R3I39_08590); carbamoyl-phosphate synthase small subunit: carA (R3I39_08595).
(3) Carbamoyl phosphate <=> L-Citrulline. Carbamoyl phosphate + L-Ornithine <=> Orthophosphate + L-Citrulline (R01398, EC 2.1.3.3). Catalysed by ornithine carbamoyltransferase: argF (R3I39_04335).
(4) L-Citrulline <=> N-(L-Arginino)succinate. ATP + L-Citrulline + L-Aspartate <=> AMP + Diphosphate + N-(L-Arginino)succinate (R01954, EC 6.3.4.5). Catalysed by argininosuccinate synthase: R3I39_09570.
(5) N-(L-Arginino)succinate <=> L-Arginine. N-(L-Arginino)succinate <=> Fumarate + L-Arginine (R01086, EC 4.3.2.1). Catalysed by argininosuccinate lyase: argH (R3I39_09560).
(6) L-Arginine <=> CO2 + Ammonia. Reaction R13308.

Glyoxylate cycle (module M00012, partly present)
(1) Acetyl-CoA + Oxaloacetate <=> Citrate. Citrate + CoA <=> Acetyl-CoA + H2O + Oxaloacetate (R00351, EC 2.3.3.1). Catalysed by citrate synthase: R3I39_04250.
(2) Citrate <=> cis-Aconitate. Citrate <=> cis-Aconitate + H2O (R01325, EC 4.2.1.3). Catalysed by aconitate hydratase: acnA (R3I39_07850).
(3) cis-Aconitate <=> Isocitrate. Isocitrate <=> cis-Aconitate + H2O (R01900, EC 4.2.1.3). Catalysed by aconitate hydratase: acnA.
(4) Isocitrate <=> Glyoxylate. Reaction R00479.
(5) Acetyl-CoA + Glyoxylate => (S)-Malate. Reaction R00472 or R00473 then R10612.
(6) (S)-Malate <=> Oxaloacetate. (S)-Malate + NAD+ <=> Oxaloacetate + NADH + H+ (R00342, EC 1.1.1.37). Catalysed by malate dehydrogenase: R3I39_05510.

Pantothenate biosynthesis, valine/L-aspartate => pantothenate (module M00119, partly present)
(1) L-Valine <=> 3-Methyl-2-oxobutanoic acid. Reaction R01214 (R3I39_06290), as in step 5 of module M00019.
(2) 3-Methyl-2-oxobutanoic acid <=> 2-Dehydropantoate. 5,10-Methylenetetrahydrofolate + 3-Methyl-2-oxobutanoic acid + H2O <=> Tetrahydrofolate + 2-Dehydropantoate (R01226, EC 2.1.2.11). Catalysed by 3-methyl-2-oxobutanoate hydroxymethyltransferase: panB (R3I39_09025).
(3) 2-Dehydropantoate <=> (R)-Pantoate. Reaction R02472.
(4) New starting compound: L-Aspartate <=> beta-Alanine. L-Aspartate <=> beta-Alanine + CO2 (R00489, EC 4.1.1.11). Catalysed by aspartate 1-decarboxylase: R3I39_00845.
(5) (R)-Pantoate + beta-Alanine <=> Pantothenate. ATP + (R)-Pantoate + beta-Alanine <=> AMP + Diphosphate + Pantothenate (R02473, EC 6.3.2.1). Catalysed by pantoate--beta-alanine ligase: panC (R3I39_00850).

Phenylalanine biosynthesis, chorismate => phenylpyruvate => phenylalanine (module M00024, partly present)
(1) Chorismate <=> Prephenate (R01715, EC 5.4.99.5). Catalysed by chorismate mutase: R3I39_10410.
(2) Prephenate <=> Phenylpyruvate. Prephenate <=> Phenylpyruvate + H2O + CO2 (R01373, EC 4.2.1.51). Catalysed by prephenate dehydratase: pheA (R3I39_03105).
(3) Phenylpyruvate <=> L-Phenylalanine. L-Phenylalanine + 2-Oxoglutarate <=> Phenylpyruvate + L-Glutamate (R00694, EC 2.6.1.1, 2.6.1.9). Catalysed by aspartate aminotransferase: R3I39_00440; histidinol-phosphate aminotransferase: hisC, R3I39_09680.

C10-C20 isoprenoid biosynthesis, bacteria (module M00364, partly present)
(1) Dimethylallyl diphosphate + Isopentenyl diphosphate <=> Geranyl diphosphate. Dimethylallyl diphosphate + Isopentenyl diphosphate <=> Diphosphate + Geranyl diphosphate (R01658, EC 2.5.1.1). Catalysed by geranylgeranyl diphosphate synthase, type I: R3I39_07760.
(2) Geranyl diphosphate + Isopentenyl diphosphate <=> trans,trans-Farnesyl diphosphate. Geranyl diphosphate + Isopentenyl diphosphate <=> Diphosphate + trans,trans-Farnesyl diphosphate (R02003, EC 2.5.1.10). Catalysed by geranylgeranyl diphosphate synthase, type I: R3I39_07760.
(3) trans,trans-Farnesyl diphosphate + Isopentenyl diphosphate <=> Geranylgeranyl diphosphate. trans,trans-Farnesyl diphosphate + Isopentenyl diphosphate <=> Diphosphate + Geranylgeranyl diphosphate (R02061, EC 2.5.1.29). Catalysed by geranylgeranyl diphosphate synthase, type I: R3I39_07760.

Trehalose biosynthesis, D-glucose-1P => trehalose (module M00565, partly present)
(1) D-Glucose 1-phosphate <=> ADP-glucose. ATP + D-Glucose 1-phosphate <=> Diphosphate + ADP-glucose (R00948, EC 2.7.7.27). Catalysed by glucose-1-phosphate adenylyltransferase: R3I39_07630.
(2) ADP-glucose <=> Amylose. Reaction R02421.
(3) Amylose <=> Starch (R02110, EC 2.4.1.18). Catalysed by 1,4-alpha-glucan branching enzyme: glgB (R3I39_05565).
(4) Starch <=> Maltodextrin. Starch + n H2O <=> (n+1) Maltodextrin (R11261, EC 3.2.1.68). Catalysed by isoamylase: glgX (R3I39_05585), glgX (R3I39_08885).
(5) Maltodextrin <=> 1-alpha-D-[(1->4)-alpha-D-Glucosyl](n-1)-alpha-D-glucopyranoside. Reaction R01824.
(6) 1-alpha-D-[(1->4)-alpha-D-Glucosyl](n-1)-alpha-D-glucopyranoside <=> alpha,alpha-Trehalose. Reaction R11256.

Further reactions
2-Phosphoglycolate <=> Glycolate. 2-Phosphoglycolate + H2O <=> Glycolate + Orthophosphate (R01334, EC 3.1.3.18). Catalysed by phosphoglycolate phosphatase: R3I39_07915.
Glyoxylate + L-Glutamate <=> 2-Oxoglutarate + Glycine. Glycine + 2-Oxoglutarate <=> Glyoxylate + L-Glutamate (R00372, EC 2.6.1.-). Catalysed by 2-aminoadipate transaminase: R3I39_02640.
Glycine <=> L-Serine. 5,10-Methylenetetrahydrofolate + Glycine + H2O <=> Tetrahydrofolate + L-Serine (R00945, EC 2.1.2.1). Catalysed by glycine hydroxymethyltransferase: glyA (R3I39_10850).
Glycine <=> Ammonia. Glycine + Tetrahydrofolate + NAD+ <=> 5,10-Methylenetetrahydrofolate + Ammonia + CO2 + NADH + H+ (R01221, EC 1.4.1.27). Catalysed by glycine cleavage system P protein (glycine dehydrogenase): gcvP (R3I39_06890); dihydrolipoyl dehydrogenase: lpdA (R3I39_08945); glycine cleavage system T protein (aminomethyltransferase): R3I39_06885; glycine cleavage system H protein: gcvH (R3I39_06880).
Riboflavin <=> FMN. ATP + Riboflavin <=> ADP + FMN (R00549, EC 2.7.1.26). Catalysed by riboflavin kinase / FMN adenylyltransferase: R3I39_09990.
FMN <=> FAD. ATP + FMN <=> Diphosphate + FAD (R00161, EC 2.7.7.2). Catalysed by riboflavin kinase / FMN adenylyltransferase: R3I39_09990.
2-Methoxy-6-all-trans-polyprenyl-1,4-benzoquinol <=> 5-Methoxy-2-methyl-3-(all-trans-polyprenyl)benzene-1,4-diol. S-Adenosyl-L-methionine + 2-Methoxy-6-all-trans-polyprenyl-1,4-benzoquinol <=> S-Adenosyl-L-homocysteine + 5-Methoxy-2-methyl-3-(all-trans-polyprenyl)benzene-1,4-diol (R09737, EC 2.1.1.201). Catalysed by demethylmenaquinone methyltransferase / 2-methoxy-6-polyprenyl-1,4-benzoquinol methylase: R3I39_04360.
D-Fructose 6-phosphate <=> D-Mannose 6-phosphate. D-Mannose 6-phosphate <=> D-Fructose 6-phosphate (R00772, EC 5.3.1.8). Catalysed by mannose-6-phosphate isomerase: manA (R3I39_04805).
D-Mannose 6-phosphate <=> D-Mannose 1-phosphate (R01818, EC 5.4.2.8). Catalysed by phosphomannomutase: R3I39_10730.
D-Mannose 1-phosphate <=> GDP-mannose. GTP + D-Mannose 1-phosphate <=> Diphosphate + GDP-mannose (R00885, EC 2.7.7.13). Catalysed by mannose-1-phosphate guanylyltransferase: R3I39_10800.
Uroporphyrinogen III <=> Precorrin 2. 2 S-Adenosyl-L-methionine + Uroporphyrinogen III <=> 2 S-Adenosyl-L-homocysteine + Precorrin 2 (R03194, EC 2.1.1.107). Catalysed by uroporphyrinogen III methyltransferase / synthase: R3I39_02145.
Indoleglycerol phosphate <=> Indole. Indoleglycerol phosphate <=> Indole + D-Glyceraldehyde 3-phosphate (R02340, EC 4.2.1.20). Catalysed by tryptophan synthase alpha chain: trpA; tryptophan synthase beta chain: trpB.
L-Methionine <=> S-Adenosyl-L-methionine. Orthophosphate + Diphosphate + S-Adenosyl-L-methionine <=> ATP + L-Methionine + H2O (R00177, EC 2.5.1.6). Catalysed by S-adenosylmethionine synthetase: metK (R3I39_08565).
Fe-coproporphyrin III <=> Heme. Fe-coproporphyrin III + 2 S-Adenosyl-L-methionine <=> Heme + 2 CO2 + 2 5'-Deoxyadenosine + 2 L-Methionine (R12002, EC 1.3.98.6). Catalysed by AdoMet-dependent heme synthase: R3I39_02820.
L-Arogenate <=> L-Phenylalanine. L-Arogenate <=> L-Phenylalanine + H2O + CO2 (R00691, EC 4.2.1.51). Catalysed by prephenate dehydratase: pheA.
trans,trans-Farnesyl diphosphate <=> di-trans,poly-cis-Undecaprenyl diphosphate. trans,trans-Farnesyl diphosphate + 8 Isopentenyl diphosphate <=> di-trans,poly-cis-Undecaprenyl diphosphate + 8 Diphosphate (R06447, EC 2.5.1.31). Catalysed by undecaprenyl diphosphate synthase: uppS (R3I39_07570).
Acyl-carrier protein + Malonyl-CoA <=> Malonyl-[acyl-carrier protein]. Malonyl-CoA + Acyl-carrier protein <=> CoA + Malonyl-[acyl-carrier protein] (R01626, EC 2.3.1.39). Catalysed by [acyl-carrier-protein] S-malonyltransferase: R3I39_09095.
Ultra-long-chain mono-unsaturated trans-2-enoyl-[acyl-carrier protein] <=> Ultra-long-chain mono-unsaturated acyl-[acyl-carrier protein]. Ultra-long-chain mono-unsaturated acyl-[acyl-carrier protein] + NAD+ <=> Ultra-long-chain mono-unsaturated trans-2-enoyl-[acyl-carrier protein] + NADH + H+ (R13269, EC 1.3.1.118). Catalysed by meromycolic acid enoyl-[acyl-carrier protein] reductase: R3I39_07615.
Ultra-long-chain di-unsaturated trans-2-enoyl-[acyl-carrier protein] <=> Ultra-long-chain di-unsaturated acyl-[acyl-carrier protein]. Ultra-long-chain di-unsaturated acyl-[acyl-carrier protein] + NAD+ <=> Ultra-long-chain di-unsaturated trans-2-enoyl-[acyl-carrier protein] + NADH + H+ (R13273, EC 1.3.1.118). Catalysed by meromycolic acid enoyl-[acyl-carrier protein] reductase: R3I39_07615.
Acetyl-CoA <=> Malonyl-CoA. ATP + Acetyl-CoA + HCO3- <=> ADP + Orthophosphate + Malonyl-CoA (R00742, EC 6.4.1.2). Catalysed by acetyl-CoA/propionyl-CoA/long-chain acyl-CoA carboxylase, biotin carboxylase, biotin carboxyl carrier protein: R3I39_08530.
cis-beta-D-Glucosyl-2-hydroxycinnamate <=> cis-2-Hydroxycinnamate. cis-beta-D-Glucosyl-2-hydroxycinnamate + H2O <=> cis-2-Hydroxycinnamate + D-Glucose (R04998, EC 3.2.1.21). Catalysed by beta-glucosidase: R3I39_01970, R3I39_07640, R3I39_09715, R3I39_11065; beta-glucosidase: R3I39_06710.
